# Lipopolysaccharide biosynthesis - Alpha proteobacterium HIMB59
KEGG pathway apc00540
Organism: Alpha proteobacterium HIMB59 (Prokaryotes > Bacteria > Alphaproteobacteria > unclassified Pelagibacteraceae)
The steps and any description are KEGG's general ones. This genome's genes are matched to them by orthology.
Class: Metabolism > Glycan biosynthesis and metabolism

KDO2-lipid A biosynthesis, Raetz pathway, LpxL-LpxM type (module M00060, partly present)
(1) UDP-N-acetyl-alpha-D-glucosamine => UDP-3-O-(3-hydroxytetradecanoyl)-N-acetylglucosamine. (3R)-3-Hydroxytetradecanoyl-[acyl-carrier protein] + UDP-N-acetyl-alpha-D-glucosamine <=> Acyl-carrier protein + UDP-3-O-(3-hydroxytetradecanoyl)-N-acetylglucosamine (R04567, EC 2.3.1.129). Catalysed by UDP-N-acetylglucosamine acyltransferase: HIMB59_00012490.
(2) UDP-3-O-(3-hydroxytetradecanoyl)-N-acetylglucosamine => UDP-3-O-(3-hydroxytetradecanoyl)-D-glucosamine. UDP-3-O-(3-hydroxytetradecanoyl)-N-acetylglucosamine + H2O <=> UDP-3-O-(3-hydroxytetradecanoyl)-D-glucosamine + Acetate (R04587, EC 3.5.1.108). Catalysed by UDP-3-O-[3-hydroxymyristoyl] N-acetylglucosamine deacetylase: HIMB59_00000190.
(3) UDP-3-O-(3-hydroxytetradecanoyl)-D-glucosamine => UDP-2,3-bis(3-hydroxytetradecanoyl)glucosamine. UDP-3-O-(3-hydroxytetradecanoyl)-D-glucosamine + (3R)-3-Hydroxytetradecanoyl-[acyl-carrier protein] <=> UDP-2,3-bis(3-hydroxytetradecanoyl)glucosamine + Acyl-carrier protein (R04550, EC 2.3.1.191). Catalysed by UDP-3-O-[3-hydroxymyristoyl] glucosamine N-acyltransferase: HIMB59_00012510.
(4) UDP-2,3-bis(3-hydroxytetradecanoyl)glucosamine => Lipid X. UDP-2,3-bis(3-hydroxytetradecanoyl)glucosamine + H2O <=> UMP + Lipid X (R04549, EC 3.6.1.54). Catalysed by UDP-2,3-diacylglucosamine hydrolase: HIMB59_00012480.
(5) UDP-2,3-bis(3-hydroxytetradecanoyl)glucosamine + Lipid X => Lipid A disaccharide. UDP-2,3-bis(3-hydroxytetradecanoyl)glucosamine + Lipid X <=> UDP + Lipid A disaccharide (R04606, EC 2.4.1.182). Catalysed by lipid-A-disaccharide synthase: HIMB59_00012470.
(6) Lipid A disaccharide => 2,3,2'3'-Tetrakis(3-hydroxytetradecanoyl)-D-glucosaminyl-1,6-beta-D-glucosamine 1,4'-bisphosphate. ATP + Lipid A disaccharide <=> ADP + 2,3,2'3'-Tetrakis(3-hydroxytetradecanoyl)-D-glucosaminyl-1,6-beta-D-glucosamine 1,4'-bisphosphate (R04657, EC 2.7.1.130). Catalysed by tetraacyldisaccharide 4'-kinase: HIMB59_00007470.
(7) 2,3,2'3'-Tetrakis(3-hydroxytetradecanoyl)-D-glucosaminyl-1,6-beta-D-glucosamine 1,4'-bisphosphate => 3-Deoxy-D-manno-octulosonyl-lipid IV(A). 2,3,2'3'-Tetrakis(3-hydroxytetradecanoyl)-D-glucosaminyl-1,6-beta-D-glucosamine 1,4'-bisphosphate + CMP-3-deoxy-D-manno-octulosonate <=> 3-Deoxy-D-manno-octulosonyl-lipid IV(A) + CMP (R04658, EC 2.4.99.12). Catalysed by 3-deoxy-D-manno-octulosonic-acid transferase: HIMB59_00007480.
(8) 3-Deoxy-D-manno-octulosonyl-lipid IV(A) => KDO2-lipid IVA. 3-Deoxy-D-manno-octulosonyl-lipid IV(A) + CMP-3-deoxy-D-manno-octulosonate <=> KDO2-lipid IVA + CMP (R05074, EC 2.4.99.13). Catalysed by 3-deoxy-D-manno-octulosonic-acid transferase: HIMB59_00007480.
(9) KDO2-lipid IVA => Lauroyl-KDO2-lipid IV(A). Reaction R05146. No gene is listed for this step.
(10) Lauroyl-KDO2-lipid IV(A) => KDO2-lipid A. Reaction R05075. No gene is listed for this step.

Further reactions
  3-Deoxy-D-manno-octulosonyl-lipid IV(A) + CMP-3-deoxy-D-manno-octulosonate <=> Di[3-deoxy-D-manno-octulosonyl]-lipid IV(A) + CMP (R06285, EC 2.4.99.13). Catalysed by 3-deoxy-D-manno-octulosonic-acid transferase: HIMB59_00007480.

Other genes on the map
  HIMB59_00007460: Bacterial lipid
